Mycoplasma_genitalium_G-37_SEED_model (yw595/SEED): Nicotinate and nicotinamide metabolism
Organism: Mycoplasmoides genitalium
6 reactions and 3 genes.
The model file names no subsystems; reactions are grouped by the subsystem or pathway that their identifiers have in BiGG, VMH, KEGG or MetaCyc, so a group may be only a fragment of its pathway.

reaction | equation | compartment | EC | gene rule | PMID
rxn00105: ATP:nicotinamide-nucleotide adenylyltransferase | ATP + Nicotinamide ribonucleotide <=> NAD + PPi | cytosol | 2.7.7.18 | peg.246 | -
rxn01647: Nicotinate D-ribonucleoside:orthophosphate ribosyltransferase | Phosphate + Nicotinate D-ribonucleoside <=> Niacin + Ribose 1-phosphate | cytosol | 2.4.2.1 | peg.49 | -
rxn01646: N-Ribosylnicotinamide:orthophosphate ribosyltransferase | Phosphate + N-Ribosylnicotinamide <=> Nicotinamide + Ribose 1-phosphate | cytosol | 2.4.2.1 | peg.49 | -
rxn00338: L-aspartate oxidase | O2 + L-Aspartate => H2O2 + H+ + Iminoaspartate | cytosol | 1.4.3.16 | GAPFILLING | -
rxn02988: quinolinate synthase | Glycerone-phosphate + Iminoaspartate => 2 H2O + Phosphate + H+ + Quinolinate | cytosol | 2.5.1.72 | GAPFILLING | -
rxn02402: Nicotinate-nucleotide:pyrophosphate phosphoribosyltransferase | 2 H+ + PRPP + Quinolinate => CO2 + PPi + Nicotinate ribonucleotide | cytosol | 2.4.2.19 | GAPFILLING | -

Genes: peg.246, peg.49, GAPFILLING